Cardiolipin Biosynthesis CL(i-12:0/i-14:0/i-12:0/i-14:0) (SMP0051825, PW052733)

Organism: Homo sapiens
Category: Disease

Summary
Cardiolipin (CL) is an important component of the inner mitochondrial membrane where it constitutes about 20% of the total lipid composition. It is essential for the optimal function of numerous enzymes that are involved in mitochondrial energy metabolism. (Wikipedia) Cardiolipin biosynthesis occurs mainly in the mitochondria, but there also exists an alternative synthesis route for CDP-diacylglycerol that takes place in the endoplasmic reticulum. This second route may supplement this pathway. All membrane-localized enzymes are coloured dark green in the image. First, dihydroxyacetone phosphate (or glycerone phosphate) from glycolysis is used by the cytosolic enzyme glycerol-3-phosphate dehydrogenase [NAD(+)] to synthesize sn-glycerol 3-phosphate. Second, the mitochondrial outer membrane enzyme glycerol-3-phosphate acyltransferase esterifies an acyl-group to the sn-1 position of sn-glycerol 3-phosphate to form 1-acyl-sn-glycerol 3-phosphate (lysophosphatidic acid or LPA). Third, the enzyme 1-acyl-sn-glycerol-3-phosphate acyltransferase converts LPA into phosphatidic acid (PA or 1,2-diacyl-sn-glycerol 3-phosphate) by esterifying an acyl-group to the sn-2 position of the glycerol backbone. PA is then transferred to the inner mitochondrial membrane to continue cardiolipin synthesis. Fourth, magnesium-dependent phosphatidate cytidylyltransferase catalyzes the conversion of PA into CDP-diacylglycerol. Fifth, CDP-diacylglycerol--glycerol-3-phosphate 3-phosphatidyltransferase synthesizes phosphatidylglycerophosphate (PGP). Sixth, phosphatidylglycerophosphatase and protein-tyrosine phosphatase dephosphorylates PGP to form phosphatidylglycerol (PG). Last, cardiolipin synthase catalyzes the synthesis of cardiolipin by transferring a phosphatidyl group from a second CDP-diacylglycerol to PG. It requires a divalent metal cation cofactor. Newly synthesized cardiolipins undergo remodeling, a process carried out by the enzyme tafazzin. A mutated tafazzin gene disrupts this post-synthetic remodeling and causes Barth syndrome (BTHS), an X-linked human disease (PMID: 16973164). BTHS patients seem to lack acyl specificity and consequently, many potential cardiolipin species can exist (PMID: 16226238).

Reactions and transport
1. NADH + Dihydroxyacetone phosphate + Hydrogen Ion => NAD + Glycerol 3-phosphate; enzyme: Glycerol-3-phosphate dehydrogenase [NAD(+)], cytoplasmic (GPD1)
2. Isododecanoyl-CoA + Glycerol 3-phosphate => Coenzyme A + LPA(i-12:0/0:0); enzyme: Glycerol-3-phosphate acyltransferase 1, mitochondrial (GPAM)
3. LPA(i-12:0/0:0) + Isotetradecanoyl-CoA => Coenzyme A + PA(i-12:0/i-14:0); enzyme: 1-acyl-sn-glycerol-3-phosphate acyltransferase epsilon (AGPAT5)
4. PA(i-12:0/i-14:0) + Cytidine triphosphate => Pyrophosphate + CDP-DG(i-12:0/i-14:0); enzyme: Phosphatidate cytidylyltransferase 2 (CDS2); EC 2.7.7.41
5. Glycerol 3-phosphate + CDP-DG(i-12:0/i-14:0) => Cytidine monophosphate + PGP(i-12:0/i-14:0); enzyme: CDP-diacylglycerol--glycerol-3-phosphate 3-phosphatidyltransferase, mitochondrial (PGS1); EC 2.7.8.5
6. PGP(i-12:0/i-14:0) + Water => PG(i-12:0/i-14:0) + Phosphate; enzyme: Phosphatidylglycerophosphatase and protein-tyrosine phosphatase 1 (PTPMT1)
7. PG(i-12:0/i-14:0) + CDP-DG(i-12:0/i-14:0) => Cytidine monophosphate + CL(i-12:0/i-14:0/i-12:0/i-14:0); enzyme: Cardiolipin synthase (CRLS1)

Linked pathways
Glycolysis via Dihydroxyacetone phosphate

Proteins
Phosphatidate cytidylyltransferase 2 (CDS2, O95674); Cardiolipin synthase (CRLS1, Q9UJA2); CDP-diacylglycerol--glycerol-3-phosphate 3-phosphatidyltransferase, mitochondrial (PGS1, Q32NB8); Glycerol-3-phosphate acyltransferase 1, mitochondrial (GPAM, Q9HCL2); Glycerol-3-phosphate dehydrogenase [NAD(+)], cytoplasmic (GPD1, P21695); Phosphatidylglycerophosphatase and protein-tyrosine phosphatase 1 (PTPMT1, Q8WUK0); 1-acyl-sn-glycerol-3-phosphate acyltransferase epsilon (AGPAT5, Q9NUQ2)

Metabolites
CDP-DG(i-12:0/i-14:0); CL(i-12:0/i-14:0/i-12:0/i-14:0); Coenzyme A; Cytidine monophosphate; Cytidine triphosphate; Dihydroxyacetone phosphate; Glycerol 3-phosphate; Hydrogen Ion; Isododecanoyl-CoA; Isotetradecanoyl-CoA; LPA(i-12:0/0:0); NAD; NADH; PA(i-12:0/i-14:0); PG(i-12:0/i-14:0); PGP(i-12:0/i-14:0); Phosphate; Pyrophosphate; Water

References
PMID 16678169, PMID 21173190, PMID 22409430, PMID 18238778, PMID 16460752, PMID 24549054, PMID 7772607, PMID 14702039, PMID 17974005